Nicotinate and nicotinamide metabolism in Finegoldia magna (strain ATCC 29328)
Subsystem of Path2Models BMID000000141378, a genome-scale metabolic model of Finegoldia magna (strain ATCC 29328). It holds 18 reactions and 12 genes.
The model assigns no subsystems; reactions are grouped by the KEGG pathway of their KEGG reaction, so a group may be only a fragment of its pathway. Arrows are two-way because the pipeline did not curate directions.

- H(+) + hydrogen peroxide + Iminoaspartate <=> dioxygen + L-aspartate(1-) in the intracellular. L-aspartate:oxygen oxidoreductase (EC 1.4.3.16), no gene assigned. KEGG R00481.
- Iminoaspartate + glycerone phosphate <=> 2 H2O + quinolinate(2-) + phosphate in the intracellular. glycerone phosphate:iminosuccinate alkyltransferase (cyclizing) (EC 2.5.1.72), no gene assigned. KEGG R04292.
- 2 H(+) + 5-phosphoribosyl diphosphate + quinolinate(2-) <=> diphosphate(3-) + CO(2) + nicotinate beta-D-ribonucleotide in the intracellular. Nicotinate-nucleotide:pyrophosphate phosphoribosyltransferase (carboxylating) (EC 2.4.2.19), no gene assigned. KEGG R03348.
- H(+) + nicotinate beta-D-ribonucleotide + ATP <=> diphosphate(3-) + deamido-NAD(2-) in the intracellular. ATP:nicotinamide-nucleotide adenylyltransferase (EC 2.7.7.1, 2.7.7.18), encoded by FMG_0369 or MetaCyc_GJ6M_387_MONOMER. KEGG R03005.
- H(+) + diphosphate(3-) + AMP + NAD(+) <=> NH4(+) + ATP + deamido-NAD(2-) in the intracellular. deamido-NAD+:ammonia ligase (AMP-forming) (EC 6.3.1.5, 6.3.5.1), encoded by FMG_0894 or MetaCyc_GJ6M_945_MONOMER. KEGG R00189.
- H2O + ATP + deamido-NAD(2-) + L-glutamine zwitterion <=> H(+) + diphosphate(3-) + AMP + NAD(+) + L-glutamate in the intracellular. Deamido-NAD+:L-glutamine amido-ligase (AMP-forming) (EC 6.3.1.5, 6.3.5.1), encoded by FMG_0894 or MetaCyc_GJ6M_945_MONOMER. KEGG R00257.
- H(+) + ATP + beta-nicotinamide D-ribonucleotide <=> diphosphate(3-) + NAD(+) in the intracellular. ATP:nicotinamide-nucleotide adenylyltransferase (EC 2.7.7.1, 2.7.7.18), encoded by FMG_0369. KEGG R00137.
- H(+) + NADP(+) + ADP <=> ATP + NAD(+) in the intracellular. ATP:NAD+ 2'-phosphotransferase (EC 2.7.1.23), encoded by FMG_1027 or MetaCyc_GJ6M_1078_MONOMER. KEGG R00104.
- NADPH + NAD(+) <=> NADH(2-) + NADP(+) in the intracellular. NADPH:NAD+ oxidoreductase (EC 1.6.1.1, 1.6.1.2), encoded by FMG_1027. KEGG R00112.
- H2O + NAD(+) <=> H(+) + nicotinamide + ADP-D-ribose in the intracellular. NAD nucleosidase, mitochondrial (EC 3.2.2.5, 3.2.2.6, 3.5.1.-), no gene assigned. KEGG R00102.
- H(+) + nicotinamide + beta-D-ribose <=> beta-nicotinamide D-riboside + H2O in the intracellular. N-ribosylnicotinamide ribohydrolase (EC 3.2.2.1, 3.2.2.3), encoded by FMG_1442. KEGG R01273.
- H(+) + nicotinamide + alpha-D-ribose 1-phosphate(2-) <=> beta-nicotinamide D-riboside + phosphate in the intracellular. N-Ribosylnicotinamide:orthophosphate ribosyltransferase (EC 2.4.2.1), encoded by FMG_0404. KEGG R02294.
- H2O + nicotinamide <=> NH4(+) + nicotinate in the intracellular. Nicotinamide amidohydrolase (EC 3.5.1.19), encoded by MetaCyc_GJ6M_613_MONOMER. KEGG R01268.
- H(+) + nicotinate + alpha-D-ribose 1-phosphate(2-) <=> beta-D-ribosylnicotinate + phosphate in the intracellular. Nicotinate D-ribonucleoside:orthophosphate ribosyltransferase (EC 2.4.2.1), encoded by FMG_0404. KEGG R02295.
- H(+) + nicotinate + 5-phosphoribosyl diphosphate <=> diphosphate(3-) + nicotinate beta-D-ribonucleotide in the intracellular. Nicotinate D-ribonucleotide:diphosphate phosphoribosyltransferase (EC 2.4.2.11), encoded by FMG_0398 or MetaCyc_GJ6M_416_MONOMER. KEGG R01724.
- H2O + beta-nicotinamide D-ribonucleotide <=> NH4(+) + nicotinate beta-D-ribonucleotide in the intracellular. Nicotinamide-D-ribonucleotide amidohydrolase (EC 3.5.1.42), encoded by MetaCyc_GJ6M_1681_MONOMER. KEGG R02322.
- H2O + beta-nicotinamide D-ribonucleotide <=> H(+) + nicotinamide + D-ribose 5-phosphate in the intracellular. Nicotinamide D-ribonucleotide phosphoribohydrolase (EC 3.2.2.14), no gene assigned. KEGG R01270.
- H2O + NAD(+) <=> 2 H(+) + AMP + beta-nicotinamide D-ribonucleotide in the intracellular. NAD+ phosphohydrolase (EC 3.6.1.22, 3.6.1.9, 6.5.1.2), no gene assigned. KEGG R00103.

Genes: FMG_0404, FMG_0369, MetaCyc_GJ6M_387_MONOMER, FMG_0894, MetaCyc_GJ6M_945_MONOMER, FMG_0398, MetaCyc_GJ6M_416_MONOMER, FMG_1442, FMG_1027, MetaCyc_GJ6M_1078_MONOMER, MetaCyc_GJ6M_613_MONOMER, MetaCyc_GJ6M_1681_MONOMER